TRUNC_100 (petemeng/metagenomics-best-practices): L-tryptophan degradation V (side chain pathway)
Organism: an organism or community that the file does not name
47 reactions and 3 genes.

1. Ethanol:NAD+ oxidoreductase, EC 1.1.1.1
   NAD + Ethanol <-> H+ + NADH + Acetaldehyde  (cytosol)
   Genes: TRUNC_100__k141_11329_27 or TRUNC_100__k141_2431_24

2. Acetaldehyde:NAD+ oxidoreductase, EC 1.2.1.3
   H2O + NAD + Acetaldehyde -> 2 H+ + NADH + Acetate  (cytosol)
   Genes: TRUNC_100__k141_48685_4

3. Acetaldehyde:NADP+ oxidoreductase, EC 1.2.1.4
   H2O + NADP + Acetaldehyde -> 2 H+ + NADPH + Acetate  (cytosol)
   Genes: TRUNC_100__k141_48685_4

4. 3-aminopropanal:NAD+ oxidoreductase, EC 1.2.1.3
   2 H+ + NADH + beta-Alanine <-> H2O + NAD + 3-Aminopropanal  (cytosol)
   Genes: TRUNC_100__k141_48685_4

5. Glycerol:NAD+ oxidoreductase, EC 1.1.1.1
   NAD + Glycerol <-> H+ + NADH + D-Glyceraldehyde  (cytosol)
   Genes: TRUNC_100__k141_11329_27 or TRUNC_100__k141_2431_24

6. Retinol:NAD+ oxidoreductase, EC 1.1.1.1
   NAD + Retinol <-> H+ + NADH + Retinal  (cytosol)
   Genes: TRUNC_100__k141_11329_27 or TRUNC_100__k141_2431_24

7. (R)-Mevalonate:NAD+ oxidoreductase, EC 1.1.1.1
   NADH + Mevaldate -> NAD + Mevalonic acid  (cytosol)
   Genes: TRUNC_100__k141_11329_27 or TRUNC_100__k141_2431_24

8. Propane-1,3-diol:NAD+ 1-oxidoreductase, EC 1.1.1.1
   H+ + NADH + Propanal <-> NAD + Optal  (cytosol)
   Genes: TRUNC_100__k141_11329_27 or TRUNC_100__k141_2431_24

9. Phenylethylalcohol:NAD+ oxidoreductase, EC 1.1.1.1
   NAD + 2-phenylethanol <-> H+ + NADH + alpha-Tolualdehyde  (cytosol)
   Genes: TRUNC_100__k141_11329_27 or TRUNC_100__k141_2431_24

10. Phenylacetaldehyde:NAD+ oxidoreductase, EC 1.2.1.5
   H2O + NAD + alpha-Tolualdehyde <-> H+ + NADH + PACT  (cytosol)
   Genes: TRUNC_100__k141_48685_4

11. Aldehyde:NADP+ oxidoreductase, EC 1.2.1.5
   H2O + NADP + alpha-Tolualdehyde <-> H+ + NADPH + PACT  (cytosol)
   Genes: TRUNC_100__k141_48685_4

12. 3,4-Dihydroxyphenylacetaldehyde:NAD+ oxidoreductase, EC 1.2.1.3
   H2O + NAD + Protocatechuatealdehyde <-> 2 H+ + NADH + Homoprotocatechuate  (cytosol)
   Genes: TRUNC_100__k141_48685_4

13. 3,4-Dihydroxyphenylacetaldehyde:NADP+ oxidoreductase, EC 1.2.1.5
   H2O + NADP + Protocatechuatealdehyde <-> 2 H+ + NADPH + Homoprotocatechuate  (cytosol)
   Genes: TRUNC_100__k141_48685_4

14. 4-Hydroxyphenylethanol:NAD+ oxidoreductase, EC 1.1.1.1
   NAD + Tyrosol <-> H+ + NADH + 4-Hydroxyphenylacetaldehyde  (cytosol)
   Genes: TRUNC_100__k141_11329_27 or TRUNC_100__k141_2431_24

15. 4-Hydroxyphenylacetaldehyde:NAD+ oxidoreductase, EC 1.2.1.29
   H2O + NAD + 4-Hydroxyphenylacetaldehyde <-> 2 H+ + NADH + 4-Hydroxyphenylacetate  (cytosol)
   Genes: TRUNC_100__k141_48685_4

16. 4-Hydroxyphenylacetaldehyde:NADP+ oxidoreductase, EC 1.2.1.5
   H2O + NADP + 4-Hydroxyphenylacetaldehyde <-> 2 H+ + NADPH + 4-Hydroxyphenylacetate  (cytosol)
   Genes: TRUNC_100__k141_48685_4

17. rxn03282, EC 1.1.1.1
   NAD + 5beta-Cholestane-3alpha,7alpha,26-triol <-> H+ + NADH + 3alpha,7alpha-Dihydroxy-5beta-cholestan-26-al  (cytosol)
   Genes: TRUNC_100__k141_11329_27 or TRUNC_100__k141_2431_24

18. 3,4-Dihydroxyphenylethyleneglycol:NAD+ oxidoreductase, EC 1.1.1.1
   NAD + 3,4-Dihydroxyphenylethyleneglycol <-> H+ + NADH + 3,4-Dihydroxymandelaldehyde  (cytosol)
   Genes: TRUNC_100__k141_11329_27 or TRUNC_100__k141_2431_24

19. 3,4-Dihydroxymandelaldehyde:NAD+ oxidoreductase, EC 1.2.1.3
   H2O + NAD + 3,4-Dihydroxymandelaldehyde <-> 2 H+ + NADH + Dihydroxymandelic acid  (cytosol)
   Genes: TRUNC_100__k141_48685_4

20. 3,4-Dihydroxymandelaldehyde:NADP+ oxidoreductase, EC 1.2.1.5
   H2O + NADP + 3,4-Dihydroxymandelaldehyde <-> 2 H+ + NADPH + Dihydroxymandelic acid  (cytosol)
   Genes: TRUNC_100__k141_48685_4

21. 3-Methoxy-4-hydroxyphenylacetaldehyde:NAD+ oxidoreductase, EC 1.2.1.5
   H2O + NAD + 3-Methoxy-4-hydroxyphenylacetaldehyde <-> 2 H+ + NADH + Homovanillate  (cytosol)
   Genes: TRUNC_100__k141_48685_4

22. 3-Methoxy-4-hydroxyphenylacetaldehyde:NADP+ oxidoreductase, EC 1.2.1.5
   H2O + NADP + 3-Methoxy-4-hydroxyphenylacetaldehyde <-> 2 H+ + NADPH + Homovanillate  (cytosol)
   Genes: TRUNC_100__k141_48685_4

23. 3-Methoxy-4-hydroxyphenylglycolaldehyde:NAD+ oxidoreductase, EC 1.2.1.3
   H2O + NAD + 3-Methoxy-4-hydroxyphenylglycolaldehyde <-> 2 H+ + NADH + Vanillylmandelic acid  (cytosol)
   Genes: TRUNC_100__k141_48685_4

24. 3-Methoxy-4-hydroxyphenylglycolaldehyde:NADP+ oxidoreductase, EC 1.2.1.5
   H2O + NADP + 3-Methoxy-4-hydroxyphenylglycolaldehyde <-> 2 H+ + NADPH + Vanillylmandelic acid  (cytosol)
   Genes: TRUNC_100__k141_48685_4

25. 3-Methylimidazole acetaldehyde:NAD+ oxidoreductase, EC 1.2.1.5
   H2O + NAD + Methylimidazoleacetaldehyde <-> 2 H+ + NADH + Methylimidazoleacetate  (cytosol)
   Genes: TRUNC_100__k141_48685_4

26. 3-Methylbutanol:NAD(P) oxidoreductase, EC 1.1.1.1
   NAD + Isoamyl alcohol <-> H+ + NADH + 3-Methylbutanal  (cytosol)
   Genes: TRUNC_100__k141_11329_27 or TRUNC_100__k141_2431_24

27. 1-hydroxymethylnaphthalene:NAD+ oxidoreductase, EC 1.1.1.1
   NAD + 1-Naphthalenemethanol <-> H+ + NADH + 1-Naphthaldehyde  (cytosol)
   Genes: TRUNC_100__k141_11329_27 or TRUNC_100__k141_2431_24

28. (2-naphthyl)methanol:NAD+ oxidoreductase, EC 1.1.1.1
   NAD + (2-Naphthyl)methanol <-> H+ + NADH + 2-Naphthaldehyde  (cytosol)
   Genes: TRUNC_100__k141_11329_27 or TRUNC_100__k141_2431_24

29. Chloral:NAD(P)+ oxidoreductase, EC 1.2.1.5
   NAD + Chloral hydrate -> 2 H+ + NADH + Trichloroacetate  (cytosol)
   Genes: TRUNC_100__k141_48685_4

30. Trichloroethanol:NAD+ oxidoreductase, EC 1.1.1.1
   H+ + NADH + Chloral hydrate -> H2O + NAD + Trichloroethanol  (cytosol)
   Genes: TRUNC_100__k141_11329_27 or TRUNC_100__k141_2431_24

31. aldehyde dehydrogenase [NAD(P)+], EC 1.2.1.5
   H2O + NAD + Butanal -> 2 H+ + NADH + Butyrate  (cytosol)
   Genes: TRUNC_100__k141_48685_4

32. aldehyde dehydrogenase (indole-3-acetaldehyde, NADP), mitochondrial, EC 1.2.1.5
   H2O + NADP + Indoleacetaldehyde <-> 2 H+ + NADPH + Indoleacetate  (cytosol)
   Genes: TRUNC_100__k141_48685_4

33. aldehyde dehydrogenase [NAD(P)+], EC 1.2.1.5
   H2O + NAD + Decanal <-> 2 H+ + NADH + Decanoate  (cytosol)
   Genes: TRUNC_100__k141_48685_4

34. aldehyde dehydrogenase [NAD(P)+], EC 1.2.1.5
   H2O + NAD + Dodecanal <-> 2 H+ + NADH + ddca  (cytosol)
   Genes: TRUNC_100__k141_48685_4

35. aldehyde dehydrogenase [NAD(P)+], EC 1.2.1.5
   H2O + NAD + tetradecanal <-> 2 H+ + NADH + Myristic acid  (cytosol)
   Genes: TRUNC_100__k141_48685_4

36. aldehyde dehydrogenase [NAD(P)+], EC 1.2.1.5
   H2O + NAD + pentanal <-> 2 H+ + NADH + Valerate  (cytosol)
   Genes: TRUNC_100__k141_48685_4

37. aldehyde dehydrogenase [NAD(P)+], EC 1.2.1.5
   H2O + NAD + hexanal <-> 2 H+ + NADH + Hexanoate  (cytosol)
   Genes: TRUNC_100__k141_48685_4

38. aldehyde dehydrogenase [NAD(P)+], EC 1.2.1.5
   H2O + NAD + Heptanal <-> 2 H+ + NADH + HPA  (cytosol)
   Genes: TRUNC_100__k141_48685_4

39. aldehyde dehydrogenase [NAD(P)+], EC 1.2.1.5
   H2O + NAD + nonanal <-> 2 H+ + NADH + Nonanoate  (cytosol)
   Genes: TRUNC_100__k141_48685_4

40. alcophosphamide:NAD+ oxidoreductase, EC 1.1.1.1
   H+ + NADH + Aldophosphamide <-> NAD + Alcophosphamide  (cytosol)
   Genes: TRUNC_100__k141_11329_27 or TRUNC_100__k141_2431_24

41. carboxyphosphamide:NAD+ oxidoreductase, EC 1.2.1.5
   H2O + NAD + Aldophosphamide <-> 2 H+ + NADH + Carboxyphosphamide  (cytosol)
   Genes: TRUNC_100__k141_48685_4

42. carboxyphosphamide:NADP+ oxidoreductase, EC 1.2.1.5
   H2O + NADP + Aldophosphamide <-> 2 H+ + NADPH + Carboxyphosphamide  (cytosol)
   Genes: TRUNC_100__k141_48685_4

43. 2-phenyl-1,3-propanediol monocarbamate:NAD+ oxidoreductase, EC 1.1.1.1
   NAD + 2-Phenyl-1,3-propanediol monocarbamate <-> H+ + NADH + 3-Carbamoyl-2-phenylpropionaldehyde  (cytosol)
   Genes: TRUNC_100__k141_11329_27 or TRUNC_100__k141_2431_24

44. 3-carbamoyl-2-phenylpropionaldehyde:NAD+ oxidoreductase, EC 1.2.1.5
   H2O + NAD + 3-Carbamoyl-2-phenylpropionaldehyde <-> 2 H+ + NADH + 3-Carbamoyl-2-phenylpropionic acid  (cytosol)
   Genes: TRUNC_100__k141_48685_4

45. 4-hydroxy-5-phenyltetrahydro-1,3-oxazin-2-one:NAD+ oxidoreductase, EC 1.1.1.1
   NAD + 4-Hydroxy-5-phenyltetrahydro-1,3-oxazin-2-one <-> H+ + NADH + 5-Phenyl-1,3-oxazinane-2,4-dione  (cytosol)
   Genes: TRUNC_100__k141_11329_27 or TRUNC_100__k141_2431_24

46. trans-3-Chloro-2-propene-1-ol:NAD+ oxidoreductase, EC 1.1.1.1
   NAD + trans-3-Chloro-2-propene-1-ol <-> H+ + NADH + 3-Chloroallyl aldehyde  (cytosol)
   Genes: TRUNC_100__k141_11329_27 or TRUNC_100__k141_2431_24

47. cis-3-Chloro-2-propene-1-ol:NAD+ oxidoreductase, EC 1.1.1.1
   NAD + cis-3-Chloro-2-propene-1-ol <-> H+ + NADH + cis-3-Chloroallyl aldehyde  (cytosol)
   Genes: TRUNC_100__k141_11329_27 or TRUNC_100__k141_2431_24

Genes: TRUNC_100__k141_48685_4, TRUNC_100__k141_11329_27, TRUNC_100__k141_2431_24